iCN718 strain model 470.3357: Pyruvate metabolism
Organism: Acinetobacter baumannii strain 470.3357
19 reactions and 28 genes.

1. Malic enzyme (NAD), EC 1.1.1.38, 1.1.1.39
   L-Malate + NAD+ → CO2 + NADH + Pyruvate  (cytosol)
   Genes: ABAYE3731 or ABAYE1138

2. Phosphoenolpyruvate synthase, EC 2.7.9.2
   ATP C10H12N5O13P3 + H2O + Pyruvate → AMP C10H12N5O7P + 2 H+ + Phosphoenolpyruvate + Phosphate  (cytosol)
   Genes: ABAYE1391

3. Phosphoenolpyruvate carboxylase, EC 4.1.1.31
   CO2 + H2O + Phosphoenolpyruvate → H+ + Oxaloacetate + Phosphate  (cytosol)
   Genes: ABAYE0028

4. Phosphoenolpyruvate carboxykinase (GTP), EC 4.1.1.32
   GTP C10H12N5O14P3 + Oxaloacetate ⇌ CO2 + GDP C10H12N5O11P2 + Phosphoenolpyruvate  (cytosol)
   Genes: ABAYE0818

5. ITPOXAL
   ITP C10H11N4O14P3 + Oxaloacetate ⇌ CO2 + IDP C10H11N4O11P2 + Phosphoenolpyruvate  (cytosol)

6. D-lactate dehydrogenase, EC 1.1.1.28
   D-Lactate + NAD+ ⇌ H+ + NADH + Pyruvate  (cytosol)
   Genes: ABAYE3796

7. L-lactate dehydrogenase, EC 1.1.1.27
   L-Lactate + NAD+ ⇌ H+ + NADH + Pyruvate  (cytosol)
   Genes: lldD

8. L24DC
   CO2 + Pyruvate ⇌ Enol-oxaloacetate  (cytosol)
   Genes: ABAYE1027

9. Malic enzyme (NADP), EC 1.1.1.40
   L-Malate + NADP+ → CO2 + NADPH + Pyruvate  (cytosol)
   Genes: ABAYE3731 or ABAYE1138

10. (S)-Malate:(acceptor) oxidoreductase, EC 1.1.5.4
   FAD + L-Malate → FADH2 + Oxaloacetate  (cytosol)
   Genes: ABAYE2869

11. Aldehyde dehydrogenase (acetaldehyde, NADP), EC 1.2.1.-, 1.2.1.4, 1.2.1.5
   Acetaldehyde + H2O + NADP+ ⇌ Acetate + 2 H+ + NADPH  (cytosol)
   Genes: ABAYE1028 or ABAYE1460 or ABAYE2333 or ABAYE2837

12. Acetate kinase, EC 2.7.2.1, 2.7.2.15
   Acetate + ATP C10H12N5O13P3 ⇌ Acetyl phosphate + ADP C10H12N5O10P2  (cytosol)
   Genes: ABAYE3282

13. Phosphotransacetylase, EC 2.3.1.8
   Acetyl-CoA + Phosphate ⇌ Acetyl phosphate + CoA  (cytosol)
   Genes: ABAYE1138 or ABAYE3283

14. AADb
   Acetate + ATP C10H12N5O13P3 ⇌ Acetyl-adenylate + Diphosphate  (cytosol)
   Genes: ABAYE0179 or ABAYE1413 or ABAYE3766

15. AADa
   Acetyl-adenylate + CoA ⇌ Acetyl-CoA + AMP C10H12N5O7P  (cytosol)
   Genes: ABAYE0179 or ABAYE1413 or ABAYE3766

16. Acetyl-CoA C-acetyltransferase, EC 2.3.1.9
   2 Acetyl-CoA → Acetoacetyl-CoA + CoA  (cytosol)
   Genes: ABAYE0629 or ABAYE0638 or ABAYE1916 or ABAYE2307

17. 2-alpha-Hydroxyethylthiamine diphosphate lipoamide
   Hydroxy ethyl Thiamin diphosphate + Lipoamide C8H15NOS2 ⇌ S-Acetyldihydrolipoamide + Thiamine diphosphate  (cytosol)
   Genes: ABAYE0157 or (ABAYE1947 or ABAYE1948)

18. Lactoylglutathione lyase, EC 4.4.1.5
   Reduced glutathione + Methylglyoxal ⇌ (R)-S-Lactoylglutathione  (cytosol)
   Genes: ABAYE1052

19. Hydroxyacylglutathione hydrolase, EC 3.1.2.6
   H2O + (R)-S-Lactoylglutathione → Reduced glutathione + H+ + D-Lactate  (cytosol)
   Genes: ABAYE1362 or ABAYE1940

Genes: ABAYE1391, ABAYE3796, ABAYE1138, ABAYE3283, ABAYE3282, ABAYE0028, ABAYE3731, ABAYE0629, ABAYE0638, ABAYE1916, ABAYE2307, ABAYE1052, ABAYE1362, ABAYE1940, lldD, ABAYE2869, ABAYE1028, ABAYE1460, ABAYE2333, ABAYE2837, ABAYE0818, ABAYE0179, ABAYE1413, ABAYE3766, ABAYE0157, ABAYE1947, ABAYE1948, ABAYE1027